Lipopolysaccharide/O-antigen Biosynthesis in Synechococcus elongatus PCC 7942 = FACHB-805
Subsystem of synechococcus_standard (Robaina/cgem_galapagos), a genome-scale metabolic model of Synechococcus elongatus PCC 7942 = FACHB-805. It holds 12 reactions and 1 gene.
The model file names no subsystems; reactions are grouped by the subsystem or pathway that their identifiers have in BiGG, VMH, KEGG or MetaCyc, so a group may be only a fragment of its pathway.

1. UDP-N-acetylglucosamine acyltransferase (Synechococcus elongatus 7942) (UAGAAT2)
   (3R)-3-Hydroxypalmitoyl-[acyl-carrier protein] + UDP-N-acetyl-D-glucosamine => Acyl-carrier protein + UDP-3-O-(3-hydroxyhexadecanoyl)-N-acetylglucosamine  (cytosol)
   Genes: None or None

2. UDP-3-O-acetylglucosamine deacetylase (Synechococcus elongatus 7942) (UHGADA2)
   H2O + UDP-3-O-(3-hydroxyhexadecanoyl)-N-acetylglucosamine => Acetate + UDP-3-O-(3-hydroxyhexadecanoyl)-D-glucosamine  (cytosol)
   Genes: None

3. UDP-3-O-(3-hydroxypalmitoyl)glucosamine acyltransferase (Synechococcus elongatus 7942) (U23GAAT2)
   (3R)-3-Hydroxypalmitoyl-[acyl-carrier protein] + UDP-3-O-(3-hydroxyhexadecanoyl)-D-glucosamine => Acyl-carrier protein + H+ + UDP-2,3-bis(3-hydroxyhexadecanoyl)glucosamine  (cytosol)
   Genes: None

4. Lipid A disaccaride synthase (Synechococcus elongatus 7942) (LPADSS2)
   2,3-Bis(3-hydroxyhexadecanoyl)-beta-D-glucosaminyl 1-phosphate + UDP-2,3-bis(3-hydroxyhexadecanoyl)glucosamine => H+ + Lipid A Disaccharide (cyanobacterial) + UDP  (cytosol)
   Genes: None

5. UDP-sugar hydrolase (Synechococcus elongatus 7942) (USHD2)
   H2O + UDP-2,3-bis(3-hydroxyhexadecanoyl)glucosamine => 2 H+ + 2,3-Bis(3-hydroxyhexadecanoyl)-beta-D-glucosaminyl 1-phosphate + UMP  (cytosol)

6. UDP-N-acetyl-D-mannosamine transferase (ACMAMT)
   UDP-N-acetyl-D-mannosamine + Undecaprenyl diphospho N-acetyl-glucosamine => H+ + UDP + Undecaprenyl-diphospho-N-acetylglucosamine-N-acetylmannosamine  (cytosol)
   Genes: None

7. Inner core lipid A biosynthesis (ICLIPAS)
   0.3128 GDP-L-fucose + 0.0865 KDO-lipid IV A (Synechococcus elongatus 7942) + 0.0558 Undecaprenyl-diphospho-N-acetylglucosamine-N-acetylmannosamine => 0.3128 GDP + Inner core oligosaccharide lipid A (Synechococcus elongatus 7942) + 0.0558 di-trans,poly-cis-Undecaprenyl diphosphate  (cytosol)
   Genes: None and None and None and None and None and None

8. Inner core lipid A transport (periplasm) (ICLIPAabcpp)
   ATP [cytosol] + H2O [cytosol] + Inner core oligosaccharide lipid A (Synechococcus elongatus 7942) [cytosol] => ADP [cytosol] + H+ [cytosol] + Inner core oligosaccharide lipid A (Synechococcus elongatus 7942) [compartment p] + Orthophosphate [cytosol]
   Genes: None

9. O-antigen ligation (periplasm) (OANTILpp)
   Inner core oligosaccharide lipid A (Synechococcus elongatus 7942) + O-antigen oligosaccharide (Synechococcus elongatus 7942) => O-antigen bound to core oligosaccharide lipid A (Synechococcus elongatus 7942) + H2O  (compartment p)
   Genes: None and None

10. O-antigen LPS transport (extracellular) (COLIPAabcex)
   ATP [cytosol] + O-antigen bound to core oligosaccharide lipid A (Synechococcus elongatus 7942) [compartment p] + H2O [cytosol] => ADP [cytosol] + O-antigen bound to core oligosaccharide lipid A (Synechococcus elongatus 7942) [extracellular space] + H+ [cytosol] + Orthophosphate [cytosol]

11. O-antigen synthesis (Synechococcus elongatus 7942) (OANTS)
   2.2481 GDP-mannose + 0.0999 UDP-glucose + 0.2775 UDP-D-galactose => 2.2481 GDP + 2.6255 H+ + O-antigen oligosaccharide (Synechococcus elongatus 7942) + 0.3774 UDP  (cytosol)
   Genes: None and None and None and None and None

12. O-antigen transport (periplasm) (OANTIabcpp)
   ATP [cytosol] + H2O [cytosol] + O-antigen oligosaccharide (Synechococcus elongatus 7942) [cytosol] => ADP [cytosol] + H+ [cytosol] + O-antigen oligosaccharide (Synechococcus elongatus 7942) [compartment p] + Orthophosphate [cytosol]
   Genes: None and None